A KEGG organism pathway
Organism: Bacillus cereus Q1 (Prokaryotes > Bacteria > Bacilli > Bacillus) (part 6 of 8)
The steps and any description are KEGG's general ones. This genome's genes are matched to them by orthology.

Further reactions:
  Glyoxylate <=> Glycolate. Glycolate + NADP+ <=> Glyoxylate + NADPH + H+ (R00465, EC 1.1.1.79). Catalysed by glyoxylate/hydroxypyruvate/2-ketogluconate reductase: BCQ_4725.
  (4R)-4-Hydroxy-2-oxoglutarate <=> L-erythro-4-Hydroxyglutamate. L-erythro-4-Hydroxyglutamate + 2-Oxoglutarate <=> (4R)-4-Hydroxy-2-oxoglutarate + L-Glutamate (R05052, EC 2.6.1.1). Catalysed by aspartate aminotransferase: aspB.
  L-erythro-4-Hydroxyglutamate <=> L-1-Pyrroline-3-hydroxy-5-carboxylate. L-1-Pyrroline-3-hydroxy-5-carboxylate + NAD+ + 2 H2O <=> L-erythro-4-Hydroxyglutamate + NADH + H+ (R04444, EC 1.2.1.88). Catalysed by 1-pyrroline-5-carboxylate dehydrogenase: rocA.
  L-erythro-4-Hydroxyglutamate <=> L-1-Pyrroline-3-hydroxy-5-carboxylate. L-1-Pyrroline-3-hydroxy-5-carboxylate + NADP+ + 2 H2O <=> L-erythro-4-Hydroxyglutamate + NADPH + H+ (R04445, EC 1.2.1.88). Catalysed by 1-pyrroline-5-carboxylate dehydrogenase: rocA.
  L-erythro-4-Hydroxyglutamate <=> L-4-Hydroxyglutamate semialdehyde. L-erythro-4-Hydroxyglutamate + NADH + H+ <=> L-4-Hydroxyglutamate semialdehyde + NAD+ + H2O (R05051, EC 1.2.1.88). Catalysed by 1-pyrroline-5-carboxylate dehydrogenase: rocA.
  (4R)-4-Hydroxy-2-oxoglutarate <=> L-erythro-4-Hydroxyglutamate. D-Aspartate + (4R)-4-Hydroxy-2-oxoglutarate <=> Oxaloacetate + L-erythro-4-Hydroxyglutamate (R05053, EC 2.6.1.21). Catalysed by D-alanine transaminase: dat (BCQ_2192), dat (BCQ_5062).
  Glyoxylate <=> Glycolate. Glycolate + Acceptor <=> Glyoxylate + Reduced acceptor (R00476, EC 1.1.99.14). Catalysed by glycolate dehydrogenase FAD-linked subunit: glcD; glycolate dehydrogenase iron-sulfur subunit: glcF.
  Pyridoxine <=> Pyridoxine phosphate. ATP + Pyridoxine <=> ADP + Pyridoxine phosphate (R01909, EC 2.7.1.35). Catalysed by pyridoxine kinase: thiD (BCQ_5254).
  Glycine <=> L-2-Amino-3-oxobutanoic acid. Acetyl-CoA + Glycine <=> CoA + L-2-Amino-3-oxobutanoic acid (R00371, EC 2.3.1.29). Catalysed by glycine C-acetyltransferase: bioF (BCQ_0685).
  Ammonia <=> Hydroxylamine. Ammonia + NAD+ + H2O <=> Hydroxylamine + NADH + H+ (R00143, EC 1.7.99.1). Catalysed by hydroxylamine reductase: hcp (BCQ_3244).
  L-Aspartate <=> D-Aspartate (R00491, EC 5.1.1.13). Catalysed by aspartate racemase: asp (BCQ_2504).
  Acetate <=> Acetyl adenylate. ATP + Acetate <=> Diphosphate + Acetyl adenylate (R00316, EC 6.2.1.1). Catalysed by acetyl-CoA synthetase: acs, acsA.
  Acetyl adenylate <=> Acetyl-CoA. Acetyl adenylate + CoA <=> AMP + Acetyl-CoA (R00236, EC 6.2.1.1). Catalysed by acetyl-CoA synthetase: acs, acsA.
  Acetaldehyde <=> Acetate. Acetaldehyde + NAD+ + H2O <=> Acetate + NADH + H+ (R00710, EC 1.2.1.3). Catalysed by aldehyde dehydrogenase (NAD+): ywdH, aldA, dhaS.
  Acetaldehyde <=> Phosphonoacetaldehyde. Phosphonoacetaldehyde + H2O <=> Acetaldehyde + Orthophosphate (R00747, EC 3.11.1.1). Catalysed by phosphonoacetaldehyde hydrolase: phnX (BCQ_1398).
  Pyruvate <=> (R)-Lactate. (R)-Lactate + 2 Ferricytochrome c <=> Pyruvate + 2 Ferrocytochrome c + 2 H+ (R00197, EC 1.1.2.4). Catalysed by D-lactate dehydrogenase (cytochrome): BCQ_3311.
  Pyruvate <=> Acetyl phosphate. Pyruvate + Orthophosphate + Oxygen <=> Acetyl phosphate + Hydrogen peroxide + CO2 (R00207, EC 1.2.3.3). Catalysed by pyruvate oxidase: ydaP (BCQ_2322).
  Pyruvate <=> Acetyl-CoA. Acetyl-CoA + Formate <=> CoA + Pyruvate (R00212, EC 2.3.1.54). Catalysed by formate C-acetyltransferase: pflB (BCQ_0537).
  Pyruvate <=> (S)-Lactate. (S)-Lactate + NAD+ <=> Pyruvate + NADH + H+ (R00703, EC 1.1.1.27). Catalysed by L-lactate dehydrogenase: ldh (BCQ_1914), ldhP (BCQ_4689), ldhB (BCQ_4814).
  Pyruvate <=> L-Cysteine. L-Cysteine + H2O <=> Hydrogen sulfide + Pyruvate + Ammonia (R00782, EC 4.4.1.1, 4.4.1.13). Catalysed by cysteine-S-conjugate beta-lyase: metC; cysteine-S-conjugate beta-lyase: patB; cystathionine gamma-lyase / homocysteine desulfhydrase: metC.
  L-Cystine <=> Thiocysteine. L-Cystine + H2O <=> Pyruvate + Ammonia + Thiocysteine (R02408, EC 4.4.1.1, 4.4.1.13). Catalysed by cysteine-S-conjugate beta-lyase: metC; cysteine-S-conjugate beta-lyase: patB; cystathionine gamma-lyase / homocysteine desulfhydrase: metC.
  L-Cysteate <=> 3-Sulfopyruvate. L-Cysteate + 2-Oxoglutarate <=> 3-Sulfopyruvate + L-Glutamate (R02433, EC 2.6.1.1). Catalysed by aspartate aminotransferase: aspB.
  Pyruvate <=> D-Alanine. D-Alanine + 2-Oxoglutarate <=> Pyruvate + D-Glutamate (R01148, EC 2.6.1.21). Catalysed by D-alanine transaminase: dat.
  D-Alanine <=> D-Alanyl-D-alanine. ATP + 2 D-Alanine <=> ADP + Orthophosphate + D-Alanyl-D-alanine (R01150, EC 6.3.2.4). Catalysed by D-alanine-D-alanine ligase: ddlA (BCQ_0261), ddlB (BCQ_2484).
  D-Alanine <=> O-D-Alanyl-poly(ribitol phosphate). ATP + D-Alanine + Poly(ribitol phosphate) <=> AMP + Diphosphate + O-D-Alanyl-poly(ribitol phosphate) (R02718, EC 6.1.1.13). Catalysed by D-alanine--poly(phosphoribitol) ligase subunit 1: dltA (BCQ_1445); D-alanine--poly(phosphoribitol) ligase subunit 2: dltC (BCQ_1443).
  Pyruvate <=> D-Alanine. D-Amino acid + Pyruvate <=> 2-Oxo acid + D-Alanine (R01344, EC 2.6.1.21). Catalysed by D-alanine transaminase: dat.
  Pyruvate <=> Mercaptopyruvate. Mercaptopyruvate + Thioredoxin <=> Hydrogen sulfide + Pyruvate + Thioredoxin disulfide (R03105, EC 2.8.1.2). Catalysed by thiosulfate/3-mercaptopyruvate sulfurtransferase: BCQ_1641.
  L-Cysteine <=> D-Cysteine (R00903, EC 5.1.1.10). Catalysed by amino-acid racemase: racD, BCQ_4567.
  D-Cysteine <=> Pyruvate. D-Cysteine + H2O <=> Hydrogen sulfide + Ammonia + Pyruvate (R01874, EC 4.4.1.15). Catalysed by D-cysteine desulfhydrase: BCQ_3043.
  3-Sulfinylpyruvate <=> 3-Sulfino-L-alanine. 3-Sulfino-L-alanine + 2-Oxoglutarate <=> 3-Sulfinylpyruvate + L-Glutamate (R02619, EC 2.6.1.1). Catalysed by aspartate aminotransferase: aspB.
  L-Cysteine + [Enzyme]-cysteine <=> [Enzyme]-S-sulfanylcysteine. [Enzyme]-cysteine + L-Cysteine <=> [Enzyme]-S-sulfanylcysteine + L-Alanine (R07460, EC 2.8.1.7). Catalysed by cysteine desulfurase: BCQ_4181, BCQ_4219, BCQ_4464.
  Taurine <=> Sulfoacetaldehyde. Taurine + Pyruvate <=> Sulfoacetaldehyde + L-Alanine (R05652, EC 2.6.1.77). Catalysed by taurine-pyruvate aminotransferase: bioA (BCQ_1668).
  Mercaptopyruvate <=> L-Cysteine. L-Cysteine + 2-Oxoglutarate <=> Mercaptopyruvate + Glutamate (R00896, EC 2.6.1.1). Catalysed by aspartate aminotransferase: aspB.
  Phosphoenolpyruvate <=> Pyruvate. Nucleoside triphosphate + Pyruvate <=> NDP + Phosphoenolpyruvate (R02320, EC 2.7.1.40). Catalysed by pyruvate kinase: pykA.
  Oxaloacetate <=> L-Aspartate. L-Aspartate + H2O + Oxygen <=> Oxaloacetate + Ammonia + Hydrogen peroxide (R00357, EC 1.4.3.16, 1.4.3.2). Catalysed by L-aspartate oxidase: nadB; L-amino-acid oxidase: BCQ_1915, BCQ_2015.
  2-Oxoglutarate <=> Succinyl-CoA. 2-Oxoglutarate + CoA + NAD+ <=> Succinyl-CoA + CO2 + NADH + H+ (R08549, EC 1.2.1.105). Catalysed by 2-oxoglutarate dehydrogenase E1 component: odhA; dihydrolipoyl dehydrogenase: acoL, pdhD, bfmbC; 2-oxoglutarate dehydrogenase E2 component (dihydrolipoamide succinyltransferase): odhB.
  D-Glutamate <=> D-Glutamine. D-Glutamine + H2O <=> D-Glutamate + Ammonia (R01579, EC 3.5.1.2). Catalysed by glutaminase: glsA, BCQ_2956; phosphoribosylformylglycinamidine synthase subunit PurQ / glutaminase: purQ.
  L-Glutamine <=> D-Glutamine (R00579, EC 5.1.1.10). Catalysed by amino-acid racemase: racD, BCQ_4567.
  5'-Methylthioadenosine <=> 5'-S-Methyl-5'-thioinosine. 5'-Methylthioadenosine + H2O <=> 5'-S-Methyl-5'-thioinosine + Ammonia (R09660, EC 3.5.4.31). Catalysed by 5-methylthioadenosine/S-adenosylhomocysteine deaminase: BCQ_1866.
  2-Hydroxy-2,4-pentadienoate <=> 2-Hydroxy-6-oxonona-2,4-diene-1,9-dioate. 2-Hydroxy-2,4-pentadienoate + Succinate <=> 2-Hydroxy-6-oxonona-2,4-diene-1,9-dioate + H2O (R02603, EC 3.7.1.14). Catalysed by 2-hydroxy-6-oxonona-2,4-dienedioate hydrolase: pcaD.
  2-Hydroxy-6-oxoocta-2,4,7-trienoate <=> 3-Vinylcatechol. 3-Vinylcatechol + Oxygen <=> 2-Hydroxy-6-oxoocta-2,4,7-trienoate (R05404, EC 1.13.11.2). Catalysed by catechol 2,3-dioxygenase: BCQ_3320, BCQ_4144.
  2-Methylpropanoyl-CoA <=> 2-Methylprop-2-enoyl-CoA. 2-Methylpropanoyl-CoA + Acceptor <=> 2-Methylprop-2-enoyl-CoA + Reduced acceptor (R02661, EC 1.3.8.1). Catalysed by butyryl-CoA dehydrogenase: BCQ_5182.
  (S)-3-Hydroxyisobutyrate <=> (S)-Methylmalonate semialdehyde. (S)-3-Hydroxyisobutyrate + NAD+ <=> (S)-Methylmalonate semialdehyde + NADH + H+ (R05066, EC 1.1.1.31). Catalysed by 3-hydroxyisobutyrate dehydrogenase: garR (BCQ_2280).
  (S)-Methylmalonate semialdehyde <=> Propanoyl-CoA. (S)-Methylmalonate semialdehyde + CoA + NAD+ <=> Propanoyl-CoA + CO2 + NADH + H+ (R00935, EC 1.2.1.27). Catalysed by malonate-semialdehyde dehydrogenase (acetylating) / methylmalonate-semialdehyde dehydrogenase: mmsA.
  (S)-Methylmalonate semialdehyde <=> Methylmalonate. (S)-Methylmalonate semialdehyde + NAD+ + H2O <=> Methylmalonate + NADH + H+ (R03869, EC 1.2.1.3). Catalysed by aldehyde dehydrogenase (NAD+): ywdH, aldA, dhaS.
  (S)-Methylmalonate semialdehyde <=> L-3-Aminoisobutanoate. L-3-Aminoisobutanoate + 2-Oxoglutarate <=> (S)-Methylmalonate semialdehyde + L-Glutamate (R04188, EC 2.6.1.22). Catalysed by 4-aminobutyrate aminotransferase / (S)-3-amino-2-methylpropionate transaminase / 5-aminovalerate transaminase: gabT.
  2-Methylpropanoyl-CoA <=> [Dihydrolipoyllysine-residue (2-methylpropanoyl)transferase] S-(2-methylpropanoyl)dihydrolipoyllysine. 2-Methylpropanoyl-CoA + Enzyme N6-(dihydrolipoyl)lysine <=> CoA + [Dihydrolipoyllysine-residue (2-methylpropanoyl)transferase] S-(2-methylpropanoyl)dihydrolipoyllysine (R02662, EC 2.3.1.168). Catalysed by 2-oxoisovalerate dehydrogenase E2 component (dihydrolipoyl transacylase): BCQ_3947.
  Phenylpyruvate <=> 2-Hydroxyphenylacetate. Phenylpyruvate + Oxygen <=> 2-Hydroxyphenylacetate + CO2 (R01372, EC 1.13.11.27). Catalysed by 4-hydroxyphenylpyruvate dioxygenase: hppD.
  D-Phenylalanine <=> Phenylpyruvate. D-Phenylalanine + 2-Oxoglutarate <=> Phenylpyruvate + D-Glutamate (R01582, EC 2.6.1.21). Catalysed by D-alanine transaminase: dat.
  L-Phenylalanine <=> Phenylpyruvate. L-Phenylalanine + H2O + Oxygen <=> Phenylpyruvate + Ammonia + Hydrogen peroxide (R00689, EC 1.4.3.2). Catalysed by L-amino-acid oxidase: BCQ_1915, BCQ_2015.
  2-Phenylacetamide <=> Phenylacetic acid. 2-Phenylacetamide + H2O <=> Phenylacetic acid + Ammonia (R02540, EC 3.5.1.4). Catalysed by amidase: gatA (BCQ_1912), gatA (BCQ_2054), BCQ_2472.
  L-Phenylalanine <=> L-Tyrosine. Tetrahydrobiopterin + L-Phenylalanine + Oxygen <=> Dihydrobiopterin + L-Tyrosine + H2O (R01795, EC 1.14.16.1). Catalysed by phenylalanine-4-hydroxylase: pah (BCQ_4142).
  Isoquercitrin <=> Rutin. Rutin + H2O <=> Isoquercitrin + beta-L-Rhamnose (R13063, EC 3.2.1.40). Catalysed by alpha-L-rhamnosidase: ramA (BCQ_2173).
  Itaconate <=> Itaconyl-CoA. ATP + Itaconate + CoA <=> ADP + Orthophosphate + Itaconyl-CoA (R02404, EC 6.2.1.5). Catalysed by succinyl-CoA synthetase alpha subunit: sucD; succinyl-CoA synthetase beta subunit: sucC.
  Glycerone phosphate <=> Methylglyoxal. Glycerone phosphate <=> Methylglyoxal + Orthophosphate (R01016, EC 4.2.3.3). Catalysed by methylglyoxal synthase: mgsA (BCQ_1603).
  GTP <=> Guanosine 3'-diphosphate 5'-triphosphate. ATP + GTP <=> AMP + Guanosine 3'-diphosphate 5'-triphosphate (R00429, EC 2.7.6.5). Catalysed by GTP diphosphokinase / guanosine-3',5'-bis(diphosphate) 3'-diphosphatase: relA (BCQ_2370), relA (BCQ_4193); GTP pyrophosphokinase: BCQ_1265, BCQ_4129.
  Guanosine 3'-diphosphate 5'-triphosphate <=> Guanosine 3',5'-bis(diphosphate). Guanosine 3'-diphosphate 5'-triphosphate + H2O <=> Guanosine 3',5'-bis(diphosphate) + Orthophosphate (R03409, EC 3.6.1.11, 3.6.1.40). Catalysed by exopolyphosphatase / guanosine-5'-triphosphate,3'-diphosphate pyrophosphatase: ppx (BCQ_3782).
  Guanosine 3',5'-bis(diphosphate) <=> GDP. Guanosine 3',5'-bis(diphosphate) + H2O <=> GDP + Diphosphate (R00336, EC 3.1.7.2). Catalysed by GTP diphosphokinase / guanosine-3',5'-bis(diphosphate) 3'-diphosphatase: relA.
  GDP <=> GTP. GTP + Pyruvate <=> GDP + Phosphoenolpyruvate (R00430, EC 2.7.1.40). Catalysed by pyruvate kinase: pykA.
  Guanosine <=> Guanine. Guanosine + H2O <=> Guanine + D-Ribose (R01677, EC 3.2.2.1). Catalysed by purine nucleosidase: iunH (BCQ_2726), BCQ_3345, BCQ_4939.
  Guanine <=> GMP. GMP + Diphosphate <=> Guanine + 5-Phospho-alpha-D-ribose 1-diphosphate (R01229, EC 2.4.2.22, 2.4.2.8). Catalysed by hypoxanthine phosphoribosyltransferase: hprT (BCQ_0073), hpt (BCQ_4632); xanthine phosphoribosyltransferase: xpt (BCQ_1635).
  Xanthosine <=> Xanthine. Xanthosine + H2O <=> Xanthine + D-Ribose (R02143, EC 3.2.2.1). Catalysed by purine nucleosidase: iunH, BCQ_3345, BCQ_4939.
  Xanthine <=> Xanthosine 5'-phosphate. Xanthosine 5'-phosphate + Diphosphate <=> Xanthine + 5-Phospho-alpha-D-ribose 1-diphosphate (R02142, EC 2.4.2.22, 2.4.2.8). Catalysed by hypoxanthine phosphoribosyltransferase: hprT, hpt; xanthine phosphoribosyltransferase: xpt.
  Xanthosine 5'-phosphate <=> Xanthosine. Xanthosine 5'-phosphate + H2O <=> Xanthosine + Orthophosphate (R02719, EC 3.1.3.5). Catalysed by 5'-nucleotidase: BCQ_3891, BCQ_4794; 5'-nucleotidase / UDP-sugar diphosphatase: BCQ_2964.
  Xanthosine <=> Xanthine. Xanthosine + Orthophosphate <=> Xanthine + alpha-D-Ribose 1-phosphate (R02297, EC 2.4.2.1). Catalysed by purine-nucleoside phosphorylase: deoD; purine-nucleoside phosphorylase: deoD.
  dGTP <=> dGMP. dGTP + H2O <=> dGMP + Diphosphate (R01855, EC 3.6.1.-). Catalysed by XTP/dITP diphosphohydrolase: BCQ_4285.
  Deoxyguanosine <=> dGMP. ATP + Deoxyguanosine <=> ADP + dGMP (R01967, EC 2.7.1.113). Catalysed by deoxyguanosine kinase: dgk (BCQ_0022).
  Deoxyguanosine <=> dGMP. dGMP + H2O <=> Deoxyguanosine + Orthophosphate (R01968, EC 3.1.3.5). Catalysed by 5'-nucleotidase: BCQ_3891, BCQ_4794; 5'-nucleotidase / UDP-sugar diphosphatase: BCQ_2964.
  Deoxyguanosine <=> Guanine. Deoxyguanosine + Orthophosphate <=> Guanine + 2-Deoxy-D-ribose 1-phosphate (R01969, EC 2.4.2.1). Catalysed by purine-nucleoside phosphorylase: deoD; purine-nucleoside phosphorylase: deoD.
  GTP <=> dGTP. GTP + Formate <=> dGTP + CO2 + H2O (R11633, EC 1.1.98.6). Catalysed by ribonucleoside-triphosphate reductase (formate): nrdD (BCQ_3396).
  Dihydrofolate <=> Folate. Dihydrofolate + NAD+ <=> Folate + NADH + H+ (R02235, EC 1.5.1.3). Catalysed by dihydrofolate reductase: dfrA.
  Folate <=> Tetrahydrofolate. Tetrahydrofolate + 2 NAD+ <=> Folate + 2 NADH + 2 H+ (R00937, EC 1.5.1.3). Catalysed by dihydrofolate reductase: dfrA.
  Folinic acid <=> 5,10-Methenyltetrahydrofolate. ATP + Folinic acid + H+ <=> ADP + Orthophosphate + 5,10-Methenyltetrahydrofolate (R02301, EC 6.3.3.2). Catalysed by 5-formyltetrahydrofolate cyclo-ligase: BCQ_4050.
  Tetrahydrofolate <=> 10-Formyltetrahydrofolate. L-Methionyl-tRNA + 10-Formyltetrahydrofolate <=> Tetrahydrofolate + N-Formylmethionyl-tRNA (R03940, EC 2.1.2.9). Catalysed by methionyl-tRNA formyltransferase: fmt (BCQ_3651), fmt (BCQ_4927).
  Tetrahydrofolate <=> 5,10-Methenyltetrahydrofolate. 5'-Phosphoribosylglycinamide + 5,10-Methenyltetrahydrofolate + H2O <=> 5'-Phosphoribosyl-N-formylglycinamide + Tetrahydrofolate (R04326, EC 2.1.2.2). Catalysed by phosphoribosylglycinamide formyltransferase 1: purN.
  Folate <=> Tetrahydrofolate. Tetrahydrofolate + 2 NADP+ <=> Folate + 2 NADPH + 2 H+ (R00940, EC 1.5.1.3). Catalysed by dihydrofolate reductase: dfrA.
  Dihydrofolate <=> Folate. Dihydrofolate + NADP+ <=> Folate + NADPH + H+ (R02236, EC 1.5.1.3). Catalysed by dihydrofolate reductase: dfrA.
  L-Methionine <=> 4-Methylthio-2-oxobutanoic acid. L-Methionine + H2O + Oxygen <=> 4-Methylthio-2-oxobutanoic acid + Ammonia + Hydrogen peroxide (R00648, EC 1.4.3.2). Catalysed by L-amino-acid oxidase: BCQ_1915, BCQ_2015.
  L-Methionine <=> Methanethiol. O-Acetyl-L-homoserine + Methanethiol <=> L-Methionine + Acetate (R00651, EC 2.5.1.49). Catalysed by O-acetylhomoserine (thiol)-lyase: BCQ_5248.
  Thiosulfate <=> Sulfite. Thiosulfate + Cyanide ion <=> Sulfite + Thiocyanate (R01931, EC 2.8.1.1). Catalysed by thiosulfate/3-mercaptopyruvate sulfurtransferase: BCQ_1641.
  P1,P4-Bis(5'-adenosyl)tetraphosphate <=> ADP. P1,P4-Bis(5'-adenosyl)tetraphosphate + H2O <=> 2 ADP (R00125, EC 3.6.1.41). Catalysed by bis(5'-nucleosyl)-tetraphosphatase (symmetrical): BCQ_4117.
  Adenosine <=> Adenine. Adenosine + H2O <=> Adenine + D-Ribose (R01245, EC 3.2.2.1). Catalysed by purine nucleosidase: iunH, BCQ_3345, BCQ_4939.
  Adenosine <=> Adenine. Adenosine + Orthophosphate <=> Adenine + alpha-D-Ribose 1-phosphate (R01561, EC 2.4.2.1). Catalysed by purine-nucleoside phosphorylase: deoD; purine-nucleoside phosphorylase: deoD; purine-nucleoside/S-methyl-5'-thioadenosine phosphorylase / adenosine deaminase: BCQ_3687.
  AMP <=> Adenine. AMP + Diphosphate <=> Adenine + 5-Phospho-alpha-D-ribose 1-diphosphate (R00190, EC 2.4.2.7). Catalysed by adenine phosphoribosyltransferase: apt (BCQ_4194).
  dATP <=> dADP. dATP + Pyruvate <=> dADP + Phosphoenolpyruvate (R01138, EC 2.7.1.40). Catalysed by pyruvate kinase: pykA.
  dADP <=> dAMP. ATP + dAMP <=> ADP + dADP (R01547, EC 2.7.4.3). Catalysed by adenylate kinase: adk.
  dAMP <=> Deoxyadenosine. dAMP + H2O <=> Deoxyadenosine + Orthophosphate (R02088, EC 3.1.3.5). Catalysed by 5'-nucleotidase: BCQ_3891, BCQ_4794; 5'-nucleotidase / UDP-sugar diphosphatase: BCQ_2964.
  Deoxyadenosine <=> Adenine. Deoxyadenosine + Orthophosphate <=> Adenine + 2-Deoxy-D-ribose 1-phosphate (R02557, EC 2.4.2.1). Catalysed by purine-nucleoside phosphorylase: deoD; purine-nucleoside phosphorylase: deoD.
  dAMP <=> Deoxyadenosine. ATP + Deoxyadenosine <=> ADP + dAMP (R02089, EC 2.7.1.76). Catalysed by deoxyadenosine/deoxycytidine kinase: dck (BCQ_0021).
  ATP <=> dATP. ATP + Formate <=> dATP + CO2 + H2O (R11634, EC 1.1.98.6). Catalysed by ribonucleoside-triphosphate reductase (formate): nrdD.
  Methanesulfonic acid <=> Sulfite. Methanesulfonic acid + Reduced FMN + Oxygen <=> FMN + Sulfite + H2O + Formaldehyde (R10206, EC 1.14.14.34, 1.14.14.5). Catalysed by alkanesulfonate monooxygenase: ssuD (BCQ_2750).
  L-Methionine <=> Methanethiol. L-Methionine + H2O <=> Methanethiol + Ammonia + 2-Oxobutanoate (R00654, EC 4.4.1.11). Catalysed by methionine-gamma-lyase: megL (BCQ_4470).
  L-Methionine <=> L-Methionine S-oxide. L-Methionine + Thioredoxin disulfide + H2O <=> L-Methionine S-oxide + Thioredoxin (R02025, EC 1.8.4.14). Catalysed by L-methionine (R)-S-oxide reductase: BCQ_4469.
  Cob(I)yrinate a,c diamide <=> Adenosyl cobyrinate a,c diamide. Cob(I)yrinate a,c diamide + ATP <=> Adenosyl cobyrinate a,c diamide + Triphosphate (R05220, EC 2.5.1.17). Catalysed by cob(I)alamin adenosyltransferase: yvqK.
  1-(5'-Phosphoribosyl)-5-amino-4-imidazolecarboxamide <=> 5-Amino-4-imidazolecarboxyamide. 1-(5'-Phosphoribosyl)-5-amino-4-imidazolecarboxamide + Diphosphate <=> 5-Amino-4-imidazolecarboxyamide + 5-Phospho-alpha-D-ribose 1-diphosphate (R04378, EC 2.4.2.7). Catalysed by adenine phosphoribosyltransferase: apt.
  Inosine <=> Hypoxanthine. Inosine + H2O <=> Hypoxanthine + D-Ribose (R01770, EC 3.2.2.1). Catalysed by purine nucleosidase: iunH, BCQ_3345, BCQ_4939.
  Hypoxanthine <=> Adenine. Adenine + H2O <=> Hypoxanthine + Ammonia (R01244, EC 3.5.4.2). Catalysed by adenine deaminase: ade (BCQ_2842).
  Hypoxanthine <=> Deoxyinosine. Deoxyinosine + Orthophosphate <=> Hypoxanthine + 2-Deoxy-D-ribose 1-phosphate (R02748, EC 2.4.2.1). Catalysed by purine-nucleoside phosphorylase: deoD; purine-nucleoside phosphorylase: deoD.
  IMP <=> Hypoxanthine. IMP + Diphosphate <=> Hypoxanthine + 5-Phospho-alpha-D-ribose 1-diphosphate (R01132, EC 2.4.2.8). Catalysed by hypoxanthine phosphoribosyltransferase: hprT, hpt.
  IMP <=> GMP. IMP + Ammonia + NADP+ <=> GMP + NADPH + H+ (R01134, EC 1.7.1.7). Catalysed by GMP reductase: guaC (BCQ_5302).
  Dimethylallyl diphosphate <=> tRNA containing 6-isopentenyladenosine. Dimethylallyl diphosphate + tRNA adenine <=> Diphosphate + tRNA containing 6-isopentenyladenosine (R01122, EC 2.5.1.75). Catalysed by tRNA dimethylallyltransferase: miaA (BCQ_3509).
  3-Methyl-2-oxobutanoic acid <=> L-Valine. L-Valine + H2O + NAD+ <=> 3-Methyl-2-oxobutanoic acid + Ammonia + NADH + H+ (R01434, EC 1.4.1.9). Catalysed by leucine dehydrogenase: dhlE (BCQ_3952).
  3-Methyl-2-oxobutanoic acid <=> [Dihydrolipoyllysine-residue (2-methylpropanoyl)transferase] S-(2-methylpropanoyl)dihydrolipoyllysine. 3-Methyl-2-oxobutanoic acid + Enzyme N6-(lipoyl)lysine <=> [Dihydrolipoyllysine-residue (2-methylpropanoyl)transferase] S-(2-methylpropanoyl)dihydrolipoyllysine + CO2 (R01701, EC 1.2.4.4). Catalysed by 2-oxoisovalerate dehydrogenase E1 component subunit alpha: bfmbAa; 2-oxoisovalerate dehydrogenase E1 component subunit beta: bfmbAb.
  2-Oxobutanoate <=> Propanoyl-CoA. 2-Oxobutanoate + CoA <=> Propanoyl-CoA + Formate (R06987, EC 2.3.1.54). Catalysed by formate C-acetyltransferase: pflB.
  2-Oxobutanoate <=> 2-(alpha-Hydroxypropyl)thiamine diphosphate. 2-Oxobutanoate + Thiamin diphosphate <=> 2-(alpha-Hydroxypropyl)thiamine diphosphate + CO2 (R10996, EC 1.2.4.4). Catalysed by 2-oxoisovalerate dehydrogenase E1 component subunit alpha: bfmbAa; 2-oxoisovalerate dehydrogenase E1 component subunit beta: bfmbAb.
  2-(alpha-Hydroxypropyl)thiamine diphosphate <=> Enzyme N6-(S-propyldihydrolipoyl)lysine. 2-(alpha-Hydroxypropyl)thiamine diphosphate + Enzyme N6-(lipoyl)lysine <=> Enzyme N6-(S-propyldihydrolipoyl)lysine + Thiamin diphosphate (R10997, EC 1.2.4.4). Catalysed by 2-oxoisovalerate dehydrogenase E1 component subunit alpha: bfmbAa; 2-oxoisovalerate dehydrogenase E1 component subunit beta: bfmbAb.
  (S)-3-Methyl-2-oxopentanoic acid <=> L-Isoleucine. L-Isoleucine + NAD+ + H2O <=> (S)-3-Methyl-2-oxopentanoic acid + Ammonia + NADH + H+ (R02196, EC 1.4.1.9). Catalysed by leucine dehydrogenase: dhlE.
  (S)-3-Methyl-2-oxopentanoic acid <=> [Dihydrolipoyllysine-residue (2-methylpropanoyl)transferase] S-(2-methylbutanoyl)dihydrolipoyllysine. (S)-3-Methyl-2-oxopentanoic acid + Enzyme N6-(lipoyl)lysine <=> [Dihydrolipoyllysine-residue (2-methylpropanoyl)transferase] S-(2-methylbutanoyl)dihydrolipoyllysine + CO2 (R04225, EC 1.2.4.4). Catalysed by 2-oxoisovalerate dehydrogenase E1 component subunit alpha: bfmbAa; 2-oxoisovalerate dehydrogenase E1 component subunit beta: bfmbAb.
  (S)-2-Methylbutanoyl-CoA <=> [Dihydrolipoyllysine-residue (2-methylpropanoyl)transferase] S-(2-methylbutanoyl)dihydrolipoyllysine. (S)-2-Methylbutanoyl-CoA + Enzyme N6-(dihydrolipoyl)lysine <=> CoA + [Dihydrolipoyllysine-residue (2-methylpropanoyl)transferase] S-(2-methylbutanoyl)dihydrolipoyllysine (R03174, EC 2.3.1.168). Catalysed by 2-oxoisovalerate dehydrogenase E2 component (dihydrolipoyl transacylase): BCQ_3947.
  D-Fructose 1-phosphate <=> Glycerone phosphate. D-Fructose 1-phosphate <=> Glycerone phosphate + D-Glyceraldehyde (R02568, EC 4.1.2.13). Catalysed by fructose-bisphosphate aldolase, class II: fba.
  D-Fructose 1-phosphate <=> D-Fructose 1,6-bisphosphate. ATP + D-Fructose 1-phosphate <=> ADP + D-Fructose 1,6-bisphosphate (R13203, EC 2.7.1.56). Catalysed by 1-phosphofructokinase: fruB (BCQ_3513).
  D-Mannose <=> D-Mannose 6-phosphate. Protein N(pi)-phospho-L-histidine + D-Mannose <=> Protein histidine + D-Mannose 6-phosphate (R02630, EC 2.7.1.191). Catalysed by mannose PTS system EIIBCA component: manP (BCQ_5092).
  D-Fructose <=> D-Fructose 1-phosphate. Protein N(pi)-phospho-L-histidine + D-Fructose <=> Protein histidine + D-Fructose 1-phosphate (R03232, EC 2.7.1.202). Catalysed by fructose PTS system EIIBC or EIIC component: fruA (BCQ_3512).
  beta-D-Glucose <=> beta-D-Glucose 6-phosphate. ATP + beta-D-Glucose <=> ADP + beta-D-Glucose 6-phosphate (R01600, EC 2.7.1.2). Catalysed by glucokinase: BCQ_1991, glcK.
  alpha-D-Glucose <=> Dextrin. Dextrin + H2O <=> D-Glucose + Dextrin (R01791, EC 3.2.1.10). Catalysed by oligo-1,6-glucosidase: malL (BCQ_3804).
  alpha-D-Glucose 6-phosphate <=> alpha-D-Glucose. Protein N(pi)-phospho-L-histidine + D-Glucose <=> Protein histidine + alpha-D-Glucose 6-phosphate (R02738, EC 2.7.1.199). Catalysed by sugar PTS system EIIA component: BCQ_5160; glucose PTS system EIICBA or EIICB component: ptsG (BCQ_3840).
  CTP <=> CMP. CTP + H2O <=> CMP + Diphosphate (R00515, EC 3.6.1.-). Catalysed by nucleoside triphosphate pyrophosphatase: maf (BCQ_4242).
  CMP <=> Cytidine. CMP + H2O <=> Cytidine + Orthophosphate (R00511, EC 3.1.3.5). Catalysed by 5'-nucleotidase: BCQ_3891, BCQ_4794; 5'-nucleotidase / UDP-sugar diphosphatase: BCQ_2964.
  Cytidine <=> Uridine. Cytidine + H2O <=> Uridine + Ammonia (R01878, EC 3.5.4.5). Catalysed by cytidine deaminase: cdd (BCQ_1890), bsr (BCQ_2691), BCQ_3435, cdd (BCQ_4087).
  Cytidine <=> Cytosine. Cytidine + Orthophosphate <=> Cytosine + alpha-D-Ribose 1-phosphate (R02296, EC 2.4.2.2). Catalysed by pyrimidine-nucleoside phosphorylase: pyn, pdp.
  CMP <=> Cytidine. ATP + Cytidine <=> ADP + CMP (R00513, EC 2.7.1.48). Catalysed by uridine kinase: BCQ_2826, udk (BCQ_4164).
  CMP <=> Cytidine. UTP + Cytidine <=> UDP + CMP (R00516). Catalysed by uridine kinase: BCQ_2826, udk.
  CMP <=> Cytidine. GTP + Cytidine <=> GDP + CMP (R00517, EC 2.7.1.48). Catalysed by uridine kinase: BCQ_2826, udk.
  CMP <=> Cytidine. dATP + Cytidine <=> dADP + CMP (R01548). Catalysed by uridine kinase: BCQ_2826, udk.
  CMP <=> Cytidine. dGTP + Cytidine <=> dGDP + CMP (R02091). Catalysed by uridine kinase: BCQ_2826, udk.
  CMP <=> Cytidine. dCTP + Cytidine <=> dCDP + CMP (R02371). Catalysed by uridine kinase: BCQ_2826, udk.
  CMP <=> Cytidine. dUTP + Cytidine <=> dUDP + CMP (R02372). Catalysed by uridine kinase: BCQ_2826, udk.
  CDP <=> CMP. ATP + CMP <=> ADP + CDP (R00512, EC 2.7.4.25). Catalysed by CMP/dCMP kinase: cmk (BCQ_1566).
  dUDP <=> dUMP. ATP + dUMP <=> ADP + dUDP (R02098, EC 2.7.4.9). Catalysed by dTMP kinase: tmk.
  dUMP <=> dCMP. dCMP + H2O <=> dUMP + Ammonia (R01663, EC 3.5.4.12). Catalysed by dCMP deaminase: comEB (BCQ_4112).
  dUTP <=> UTP. UTP + Formate <=> dUTP + CO2 + H2O (R11635, EC 1.1.98.6). Catalysed by ribonucleoside-triphosphate reductase (formate): nrdD.
  CTP <=> dCTP. CTP + Formate <=> dCTP + CO2 + H2O (R11636, EC 1.1.98.6). Catalysed by ribonucleoside-triphosphate reductase (formate): nrdD.
  L-Lysine <=> (3S)-3,6-Diaminohexanoate (R00461, EC 5.4.3.2). Catalysed by lysine 2,3-aminomutase: kamA (BCQ_2234).
  D-Lysine <=> 6-Amino-2-oxohexanoate. D-Lysine + 2-Oxo acid <=> 6-Amino-2-oxohexanoate + D-Amino acid (R02851, EC 2.6.1.21). Catalysed by D-alanine transaminase: dat.
  L-Serine <=> D-Serine (R00589, EC 5.1.1.10). Catalysed by amino-acid racemase: racD, BCQ_4567.
  D-Serine <=> Pyruvate. D-Serine <=> Pyruvate + Ammonia (R00221, EC 4.3.1.18). Catalysed by D-serine dehydratase: dsdA (BCQ_1792).
  L-Serine <=> Dehydroalanine. L-Serine <=> Dehydroalanine + H2O (R00590, EC 4.3.1.17). Catalysed by L-serine dehydratase: sdhA, sdhB.
  L-Serine <=> 5,10-Methylenetetrahydromethanopterin. L-Serine + 5,6,7,8-Tetrahydromethanopterin <=> 5,10-Methylenetetrahydromethanopterin + Glycine + H2O (R09099, EC 2.1.2.1). Catalysed by glycine hydroxymethyltransferase: glyA.
  Chitin <=> N-Acetyl-D-glucosamine. Chitin + H2O <=> N-Acetyl-D-glucosamine + Chitin (R01206, EC 3.2.1.14). Catalysed by chitinase: chiA (BCQ_0472), chiA (BCQ_3520).
  Chitin <=> Chitobiose. Chitin + H2O <=> Chitobiose + Chitin (R02334, EC 3.2.1.14). Catalysed by chitinase: chiA.
  Uroporphyrinogen I <=> Coproporphyrinogen I. Uroporphyrinogen I <=> Coproporphyrinogen I + 4 CO2 (R04972, EC 4.1.1.37). Catalysed by uroporphyrinogen decarboxylase: hemE.
  Heme <=> Heme O. Heme + H2O + trans,trans-Farnesyl diphosphate <=> Heme O + Diphosphate (R07411, EC 2.5.1.141). Catalysed by heme o synthase: BCQ_3733.
  Heme O <=> Heme A. Heme O + H2O + 2 Acceptor <=> Heme A + 2 Reduced acceptor (R07412, EC 1.17.99.9). Catalysed by heme a synthase: ctaA (BCQ_3734).
  L-Proline <=> Hydroxyproline. L-Proline + 2-Oxoglutarate + Oxygen <=> Hydroxyproline + Succinate + CO2 (R01252, EC 1.14.11.2). Catalysed by prolyl 4-hydroxylase: BCQ_4020.
  Hydroxyproline <=> L-1-Pyrroline-3-hydroxy-5-carboxylate. Hydroxyproline + NAD+ <=> L-1-Pyrroline-3-hydroxy-5-carboxylate + NADH + H+ (R03291, EC 1.5.1.2). Catalysed by pyrroline-5-carboxylate reductase: proC.

Name of this pathway: Metabolic pathways - Bacillus cereus Q1
KEGG pathway bcq01100
